output_orthofinder_from_IAI1 (PaulineGHG/aucomana), a genome-scale metabolic model of an organism or community that the file does not name: subsystems with one or two reactions (part 5 of 6)

- L-cysteate + 2-oxoglutarate ⇌ 3-sulfopyruvate + L-glutamate in the cytosol. aspartate aminotransferase, PLP-dependent, encoded by SF0925.
Subsystem: (R)-cysteate degradation

- L-cysteate + 2-oxoglutarate ⇌ 3-sulfopyruvate + L-glutamate in the cytosol. aspartate aminotransferase, PLP-dependent, encoded by SF0925.
Subsystem: coenzyme M biosynthesis II

- L-cysteate + 2-oxoglutarate ⇌ 3-sulfopyruvate + L-glutamate in the cytosol. aspartate aminotransferase, PLP-dependent, encoded by SF0925.
Subsystem: sulfolactate degradation III

- UDP-α-D-glucose + di-trans,octa-cis-undecaprenyl phosphate → UMP + α-D-Glc-PP-Und in the cytosol. putative UDP-sugar lipid carrier transferase, encoded by SF2110.
Subsystem: acetan biosynthesis

- UDP-α-D-glucose + di-trans,octa-cis-undecaprenyl phosphate → UMP + α-D-Glc-PP-Und in the cytosol. putative UDP-sugar lipid carrier transferase, encoded by SF2110.
- acetyl-CoA + α-L-Fuc-(1->3)-α-D-Glc-PP-Und → 2/3-O-Ac-α-L-Fuc-(1→3)-α-D-Glc-PP-Und + CoA in the cytosol. putative glycose-acyl transferase, encoded by SF2117.
Subsystem: colanic acid (Escherichia coli K12) biosynthesis

- UDP-α-D-glucose + di-trans,octa-cis-undecaprenyl phosphate → UMP + α-D-Glc-PP-Und in the cytosol. putative UDP-sugar lipid carrier transferase, encoded by SF2110.
Subsystem: xanthan biosynthesis

- cinnamate + NADH + dioxygen + H+ → (2E)-3-(5,6-dihydroxycyclohexa-1,3-dien-1-yl)prop-2-enoate + NAD+ in the cytosol. 3-phenylpropionate dioxygenase, encoded by (SF2585) or (SF2586) or (SF2587).
- (2E)-3-(5,6-dihydroxycyclohexa-1,3-dien-1-yl)prop-2-enoate + NAD+ → 2,3-dihydroxy-trans-cinnamate + NADH + H+ in the cytosol. 2,3-dihydroxy-2,3-dihydrophenylpropionate dehydrogenase, encoded by SF2588.
Subsystem: cinnamate and 3-hydroxycinnamate degradation to 2-hydroxypentadienoate

- a reduced hydrogenase 3 + H+ → H2 + an oxidized hydrogenase 3 in the cytosol. hydrogenase, encoded by (SF2741) or (SF2739) or (SF2740) or (SF2738).
Subsystem: hydrogen production V

- S-adenosyl-L-methionine + a guanine10 in tRNA → an N2-methylguanine10 in tRNA + S-adenosyl-L-homocysteine + H+ in the cytosol. tRNA (Guanosine-2'-O-)-methyltransferase, encoded by SF3691.
- S-adenosyl-L-methionine + guanine37 in tRNAPhe → an N1-methylguanine37 in tRNAPhe + S-adenosyl-L-homocysteine + H+ in the cytosol. tRNA (guanine-1-)-methyltransferase, encoded by SF2667.
Subsystem: tRNA methylation (yeast)

- a glucan + maltotriose ⇌ a glucan + D-glucopyranose in the cytosol. 4-alpha-glucanotransferase (amylomaltase), encoded by SF3439.
Subsystem: starch degradation II

- FMN + NADPH + 2 H+ → FMNH2 + NADP+ in the cytosol. sulfite reductase, alpha subunit, flavoprotein, encoded by (SF2780) or (SF0936) or (SF3920).
- an alkylsulfonate + FMNH2 + dioxygen → an aldehyde + sulfite + H2O + FMN + 2 H+ in the cytosol. alkanesulfonate monooxygenase, FMNH(2)-dependent, encoded by SF0934.
Subsystem: two-component alkanesulfonate monooxygenase

- 2-(2-carboxy-4-methylthiazol-5-yl)ethyl phosphate + 4-amino-2-methyl-5-(diphosphooxymethyl)pyrimidine + 2 H+ → thiamine phosphate + CO2 + diphosphate in the cytosol. thiamin phosphate synthase (thiamin phosphate pyrophosphorylase), encoded by SF4065.
Subsystem: thiamine diphosphate biosynthesis III (Staphylococcus)

- 2-(2-carboxy-4-methylthiazol-5-yl)ethyl phosphate + 4-amino-2-methyl-5-(diphosphooxymethyl)pyrimidine + 2 H+ → thiamine phosphate + CO2 + diphosphate in the cytosol. thiamin phosphate synthase (thiamin phosphate pyrophosphorylase), encoded by SF4065.
- thiamine phosphate + ATP → thiamine diphosphate + ADP in the cytosol. thiamin-monophosphate kinase, encoded by SF0354.
Subsystem: thiamine diphosphate biosynthesis II (Bacillus)

- 2-[(2R,5Z)-2-carboxy-4-methylthiazol-5(2H)-ylidene]ethyl phosphate + 4-amino-2-methyl-5-(diphosphooxymethyl)pyrimidine + 2 H+ → thiamine phosphate + CO2 + diphosphate in the cytosol. thiamin phosphate synthase, encoded by SF4065.
- thiamine phosphate + ATP → thiamine diphosphate + ADP in the cytosol. thiamin-monophosphate kinase, encoded by SF0354.
Subsystem: thiamine diphosphate biosynthesis I (E. coli)

- N,N'-diacetylchitobiose + H2O → 2 N-Acetyl-D-glucosamine in the cytosol. N,N'-diacetylchitobiose β-N-acetylglucosaminidase, encoded by SF1111.
Subsystem: chitin degradation III (Serratia)

- N,N',N''-triacetylchitotriose + H2O → N,N'-diacetylchitobiose + N-Acetyl-D-glucosamine in the cytosol. chitotriose β-N-acetylglucosaminidase, encoded by SF1111.
- N,N'-diacetylchitobiose + H2O → 2 N-Acetyl-D-glucosamine in the cytosol. N,N'-diacetylchitobiose β-N-acetylglucosaminidase, encoded by SF1111.
Subsystem: chitin degradation II (Vibrio)

- selenate + ATP + H+ → adenosine 5'-phosphoselenate + diphosphate in the cytosol. sulfate adenylyltransferase, encoded by (SF2775) or (SF2774).
Subsystem: selenate reduction

- 8-oxo-dGDP + H2O → 8-oxo-dGMP + phosphate + H+ in the cytosol. nucleoside triphosphate pyrophosphohydrolase, marked preference for dGTP, encoded by SF0096.
- 8-oxo-GDP + H2O → 8-oxo-GMP + phosphate + H+ in the cytosol. nucleoside triphosphate pyrophosphohydrolase, marked preference for dGTP, encoded by SF0096.
Subsystem: 8-oxo-(d)GTP detoxification II

- 4-acetoxyphenol + H2O → hydroquinone + acetate + H+ in the cytosol. carboxylesterase of pimeloyl-CoA synthesis, encoded by SF3435.
Subsystem: 4-hydroxyacetophenone degradation

- stearate + a soluble [acyl-carrier protein] + ATP → a stearoyl-[acp] + AMP + diphosphate in the cytosol. fused 2-acylglycerophospho-ethanolamine acyl transferase; acyl-acyl carrier protein synthetase, encoded by SF2846.
Subsystem: heptadecane biosynthesis

- an acyl-CoA + sn-glycerol 3-phosphate → a 1-acyl-sn-glycerol 3-phosphate + CoA in the cytosol. glycerol-3-phosphate O-acyltransferase, encoded by SF4164.
- an acyl-CoA + a 1-acyl-sn-glycerol 3-phosphate → a 1,2-diacyl-sn-glycerol 3-phosphate + CoA in the cytosol. 1-acyl-sn-glycerol-3-phosphate acyltransferase, encoded by SF3062.
Subsystem: diacylglycerol and triacylglycerol biosynthesis

- an N10-formyl-7,8-dihydrofolate + NADH + H+ → an N10-formyltetrahydrofolate + NAD+ in the cytosol. fused nitric oxide dioxygenase; dihydropteridine reductase 2, encoded by SF2599.
Subsystem: L-phenylalanine degradation V

- UMP + H2O → uridine + phosphate in the cytosol. bifunctional UDP-sugar hydrolase and 5'-nucleotidase, encoded by SF0425.
Subsystem: tunicamycin biosynthesis

- sn-glycero-3-phosphoethanolamine + H2O → sn-glycerol 3-phosphate + ethanolamine + H+ in the cytosol. glycerophosphorylethanolamine phosphodiesterase, encoded by (SF3466) or (SF2321).
Subsystem: phospholipid remodeling (phosphatidylethanolamine, yeast)

- carbamate + ATP ⇌ carbamoyl phosphate + ADP in the cytosol. putative carbamate kinase, encoded by (SF0030) or (SF0452) or (SF0029).
Subsystem: allantoin degradation IV (anaerobic)

- baicalein + hydrogen peroxide → 6,7-dehydrobaicalein + 2 H2O in the cytosol. baicalein peroxidase, encoded by SF2523.
Subsystem: baicalein degradation (hydrogen peroxide detoxification)

- L-cysteine + a [cysteine desulfurase]-S-sulfanyl-[disordered-form scaffold protein] complex → L-alanine + an S-sulfanyl-[cysteine desulfurase]-S-sulfanyl-[disordered-form scaffold protein] complex in the cytosol. cysteine desulfurase (tRNA sulfurtransferase), PLP-dependent, encoded by SF2577.
- L-cysteine + an [L-cysteine desulfurase] → L-alanine + an S-sulfanyl-[L-cysteine desulfurase] in the cytosol. cysteine desulfurase (tRNA sulfurtransferase), PLP-dependent, encoded by SF2577.
Subsystem: [2Fe-2S] iron-sulfur cluster biosynthesis

- S-adenosyl-L-methionine + guanine37 in tRNAPhe → an N1-methylguanine37 in tRNAPhe + S-adenosyl-L-homocysteine + H+ in the cytosol. tRNA (guanine-1-)-methyltransferase, encoded by SF2667.
Subsystem: methylwyosine biosynthesis

- S-adenosyl-L-methionine + guanine37 in tRNAPhe → an N1-methylguanine37 in tRNAPhe + S-adenosyl-L-homocysteine + H+ in the cytosol. tRNA (guanine-1-)-methyltransferase, encoded by SF2667.
Subsystem: 7-(3-amino-3-carboxypropyl)-wyosine biosynthesis

- L-threonine → (2Z)-2-aminobut-2-enoate + H2O + H+ in the cytosol. catabolic threonine dehydratase, PLP-dependent, encoded by (SF3847) or (SF3157) or (SF3152).
- glutathione + hypoglycin A → hypoglycin B + L-cysteinylglycine in the cytosol. gamma-glutamyltranspeptidase, encoded by SF3464.
Subsystem: hypoglycin biosynthesis

- L-serine → H2O + 2-aminoprop-2-enoate in the cytosol. L-serine deaminase II, encoded by (SF3152) or (SF2811) or (SF1414).
Subsystem: L-serine degradation

- L-cysteine → hydrogen sulfide + 2-aminoprop-2-enoate in the cytosol. tryptophanase/L-cysteine desulfhydrase, PLP-dependent, encoded by SF3754.
Subsystem: L-cysteine degradation II

- hν [cytosol] + a reduced plastocyanin [cytosol] + an oxidized ferredoxin [iron-sulfur] cluster [extracellular] → an oxidized plastocyanin [cytosol] + a reduced ferredoxin [iron-sulfur] cluster [extracellular]. putative ferredoxin:oxidoreductase subunit, encoded by SF1701.
Subsystem: cyclic electron flow

- a [protein]-L-histidine + 2,3-diphospho-D-glycerate ⇌ a [protein]-Nπ-phospho-L-histidine + 3-phospho-D-glycerate in the cytosol. phosphoglycero mutase III, cofactor-independent, encoded by (SF3651) or (SF0549).
Subsystem: Rapoport-Luebering glycolytic shunt

- L-tryptophan ⇌ indole + 2-aminoprop-2-enoate in the cytosol. tryptophanase/L-cysteine desulfhydrase, PLP-dependent, encoded by SF3754.
Subsystem: L-tryptophan degradation II (via pyruvate)

- D-serine → 2-aminoprop-2-enoate + H2O in the cytosol. D-serine ammonia-lyase, encoded by SF2433.
Subsystem: D-serine degradation

- a menaquinone + sn-glycerol 3-phosphate → a menaquinol + glycerone phosphate in the cytosol. sn-glycerol-3-phosphate dehydrogenase, aerobic, FAD/NAD(P)-binding, encoded by (SF2325) or (SF3448) or (SF2323).
Subsystem: glycerol-3-phosphate to hydrogen peroxide electron transport

- a menaquinone + sn-glycerol 3-phosphate → a menaquinol + glycerone phosphate in the cytosol. sn-glycerol-3-phosphate dehydrogenase, aerobic, FAD/NAD(P)-binding, encoded by (SF2325) or (SF3448) or (SF2323).
- nitrate [cytosol] + 2 H+ [cytosol] + a menaquinol [cytosol] → nitrite [cytosol] + H2O [cytosol] + a menaquinone [cytosol] + 2 H+ [extracellular]. molybdenum-cofactor-assembly chaperone, encoded by (SF2290) or (SF1230) or (SF1227) or (SF1229) or (SF1228).
Subsystem: nitrate reduction IX (dissimilatory)

- D-arginine + an oxidized unknown electron carrier → iminoarginine + a reduced unknown two electron carrier in the cytosol. D-amino acid dehydrogenase, encoded by SF1178.
Subsystem: D-arginine degradation

- maltose + H2O → 2 D-glucopyranose in the cytosol. putative alpha-glucosidase, encoded by (SF3696) or (SF0340) or (SF3950).
Subsystem: starch degradation I

- chenodeoxycholate + NAD+ → 7-oxolithocholate + NADH + H+ in the cytosol. chenodeoxycholate dehydrogenase, encoded by SF1644.
Subsystem: ursodeoxycholate biosynthesis (bacteria)

- hexanoate + a soluble [acyl-carrier protein] + ATP → a hexanoyl-[acp] + AMP + diphosphate in the cytosol. fused 2-acylglycerophospho-ethanolamine acyl transferase; acyl-acyl carrier protein synthetase, encoded by SF2846.
Subsystem: 5-hexynoate biosynthesis

- H2O + an L-cysteinyl-[tRNACys] → H+ + L-cysteine + a tRNACys in the cytosol. peptidyl-tRNA hydrolase, encoded by SF1207.
Subsystem: L-cysteine biosynthesis II (tRNA-dependent)

- demethylphylloquinone + NADPH + H+ → demethylphylloquinol + NADP+ in the cytosol. nitroreductase A, NADPH-dependent, FMN-dependent, encoded by SF0805.
Subsystem: phylloquinol biosynthesis

- quinoxaline-2-carboxyl adenylate + an aryl-carrier protein → a quinoxaline-2-carboxyl-[aryl-carrier protein] + AMP + H+ in the cytosol. acyl carrier protein (ACP), encoded by SF1098.
Subsystem: echinomycin and triostin A biosynthesis

- 2 coniferyl alcohol + hydrogen peroxide → 2 coniferyl alcohol radical + 2 H2O in the cytosol. thiol peroxidase, thioredoxin-dependent, encoded by SF2523.
Subsystem: matairesinol biosynthesis

- 2 coniferyl alcohol + hydrogen peroxide → 2 coniferyl alcohol radical + 2 H2O in the cytosol. thiol peroxidase, thioredoxin-dependent, encoded by SF2523.
Subsystem: sesamin biosynthesis

- 2 coniferyl alcohol + hydrogen peroxide → 2 coniferyl alcohol radical + 2 H2O in the cytosol. thiol peroxidase, thioredoxin-dependent, encoded by SF2523.
Subsystem: justicidin B biosynthesis

- a [DsrC]-trisulfide + 3 H2O + NAD+ ⇌ sulfite + a [DsrC protein]-dithiol + NADH + 3 H+ in the cytosol. sulfite reductase, alpha subunit, flavoprotein, encoded by SF2780.
Subsystem: sulfur oxidation IV (intracellular sulfur)

- a [DsrC]-trisulfide + 3 H2O + NAD+ ⇌ sulfite + a [DsrC protein]-dithiol + NADH + 3 H+ in the cytosol. sulfite reductase, alpha subunit, flavoprotein, encoded by SF2780.
Subsystem: superpathway of tetrathionate reduction (Salmonella typhimurium)

- a [DsrC]-trisulfide + 3 H2O + NAD+ ⇌ sulfite + a [DsrC protein]-dithiol + NADH + 3 H+ in the cytosol. sulfite reductase, alpha subunit, flavoprotein, encoded by SF2780.
- H+ + ATP + sulfate ⇌ adenosine 5'-phosphosulfate + diphosphate in the cytosol. sulfate adenylyltransferase, encoded by (SF2775) or (SF2774).
Subsystem: dissimilatory sulfate reduction I (to hydrogen sufide))

- a [DsrC]-trisulfide + 3 H2O + NAD+ ⇌ sulfite + a [DsrC protein]-dithiol + NADH + 3 H+ in the cytosol. sulfite reductase, alpha subunit, flavoprotein, encoded by SF2780.
Subsystem: superpathway of thiosulfate metabolism (Desulfovibrio sulfodismutans)

- an N-terminal-L-methionyl-L-cysteinyl-[protein] + H2O → an N-terminal L-cysteinyl-[protein] + L-methionine in the cytosol. methionine aminopeptidase, encoded by SF0158.
Subsystem: Arg/N-end rule pathway (eukaryotic)

- FMNH2 + methanesulfonate + dioxygen → formaldehyde + sulfite + H2O + FMN + 2 H+ in the cytosol. alkanesulfonate monooxygenase, FMNH(2)-dependent, encoded by SF0934.
Subsystem: dimethyl sulfide degradation II (oxidation)

- S-sulfo-L-cysteine + a glutaredoxin dithiol → L-cysteine + sulfite + an oxidized glutaredoxin + H+ in the cytosol. glutaredoxin 1, redox coenzyme for ribonucleotide reductase (RNR1a), encoded by SF0802.
- L-serine + acetyl-CoA → O-acetyl-L-serine + CoA in the cytosol. serine acetyltransferase, encoded by SF3646.
Subsystem: L-cysteine biosynthesis VII (from S-sulfo-L-cysteine)

- D-firefly luciferyl-CoA + H2O → D-firefly luciferin + CoA + H+ in the cytosol. acyl-CoA thioesterase II, encoded by (SF0397) or (SF0561).
Subsystem: firefly bioluminescence

- S-sulfanylglutathione + sulfite + H+ → glutathione + thiosulfate in the cytosol. thiosulfate:cyanide sulfurtransferase (rhodanese), encoded by (SF1313) or (SF3447).
Subsystem: sulfide oxidation IV (metazoa)

- β-nicotinate D-ribonucleotide + adenine → nicotinate + adenine ribotide phosphate + H+ in the cytosol. nicotinate-nucleotide dimethylbenzimidazole-P phophoribosyl transferase, encoded by SF2059.
- adenosylcobinamide-GDP + adenine ribotide phosphate → Coα-[α-(adenin-9-yl)]-Coβ-adenosylcobamide 5'-phosphate + GMP + H+ in the cytosol. cobalamin 5'-phosphate synthase, encoded by SF2060.
Subsystem: adeninyl adenosylcobamide biosynthesis from adenosylcobinamide-GDP

- β-nicotinate D-ribonucleotide + benzimidazole → benzimidazole ribotide phosphate + nicotinate + H+ in the cytosol. nicotinate-nucleotide dimethylbenzimidazole-P phophoribosyl transferase, encoded by SF2059.
- adenosylcobinamide-GDP + benzimidazole ribotide phosphate → Coα-[α-(benzimidazolyl)]-Coβ-adenosylcobamide 5'-phosphate + GMP + H+ in the cytosol. cobalamin 5'-phosphate synthase, encoded by SF2060.
Subsystem: benzimidazolyl adenosylcobamide biosynthesis from adenosylcobinamide-GDP

- β-nicotinate D-ribonucleotide + 5-hydroxybenzimidazole → 5-hydroxybenzimidazole ribotide phosphate + nicotinate + H+ in the cytosol. nicotinate-nucleotide dimethylbenzimidazole-P phophoribosyl transferase, encoded by SF2059.
Subsystem: 5-hydroxybenzimidazolyl adenosylcobamide biosynthesis from adenosylcobinamide-GDP

- β-nicotinate D-ribonucleotide + 5-methoxybenzimidazole → 5-methoxybenzimidazole ribotide phosphate + nicotinate + H+ in the cytosol. nicotinate-nucleotide dimethylbenzimidazole-P phophoribosyl transferase, encoded by SF2059.
Subsystem: 5-methoxybenzimidazolyl adenosylcobamide biosynthesis from adenosylcobinamide-GDP

- β-nicotinate D-ribonucleotide + 5-methoxy-6-methylbenzimidazole → 5-methoxy-6-methylbenzimidazole ribotide phosphate + nicotinate + H+ in the cytosol. nicotinate-nucleotide dimethylbenzimidazole-P phophoribosyl transferase, encoded by SF2059.
Subsystem: 5-methoxy-6-methylbenzimidazolyl adenosylcobamide biosynthesis from adenosylcobinamide-GDP

- β-nicotinate D-ribonucleotide + 5-methylbenzimidazole → 5-methylbenzimidazole ribotide phosphate + nicotinate + H+ in the cytosol. nicotinate-nucleotide dimethylbenzimidazole-P phophoribosyl transferase, encoded by SF2059.
- adenosylcobinamide-GDP + 5-methylbenzimidazole ribotide phosphate → Coα-[α-(5-methylbenzimidazolyl)]-Coβ-adenosylcobamide 5'-phosphate + GMP + H+ in the cytosol. cobalamin 5'-phosphate synthase, encoded by SF2060.
Subsystem: 5-methylbenzimidazolyl adenosylcobamide biosynthesis from adenosylcobinamide-GDP

- β-nicotinate D-ribonucleotide + 2-methyladenine → nicotinate + 2-methyladenine ribotide phosphate + H+ in the cytosol. nicotinate-nucleotide dimethylbenzimidazole-P phophoribosyl transferase, encoded by SF2059.
- adenosylcobinamide-GDP + 2-methyladenine ribotide phosphate → Coα-[α-(2-methyladenin-9-yl)]-Coβ-adenosylcobamide 5'-phosphate + GMP + H+ in the cytosol. cobalamin 5'-phosphate synthase, encoded by SF2060.
Subsystem: 2-methyladeninyl adenosylcobamide biosynthesis from adenosylcobinamide-GDP

- an apo-[aryl-carrier protein] + CoA → adenosine 3',5'-bisphosphate + a holo-[aryl-carrier protein] + H+ in the cytosol. holo-[acyl-carrier-protein] synthase 1, encoded by (SF3493) or (SF2625).
Subsystem: petrobactin biosynthesis

- a [reduced DsbB protein] + an electron-transfer quinone → an [oxidized DsbB protein] + an electron-transfer quinol in the cytosol. oxidoreductase that catalyzes reoxidation of DsbA protein disulfide isomerase I, encoded by SF1174.
Subsystem: periplasmic disulfide bond formation

- L-glutamate + (S)-2-aminobutanoate + ATP → γ-L-glutamyl-(S)-2-aminobutanoate + ADP + phosphate + H+ in the cytosol. gamma-glutamate-cysteine ligase, encoded by (SF2715) or (SF0488).
- glycine + γ-L-glutamyl-(S)-2-aminobutanoate + ATP → ophthalmate + ADP + phosphate + H+ in the cytosol. glutathione synthetase, encoded by SF2938.
Subsystem: ophthalmate biosynthesis

- cellulose + H2O → 2 a cellodextrin in the cytosol. endo-1,4-D-glucanase, encoded by SF3975.
Subsystem: cellulose degradation II (fungi)

- malonyl-CoA + a holo [BryU acyl-carrier protein] → CoA + a malonyl-[BryU acyl-carrier protein] in the cytosol. malonyl-CoA-[acyl-carrier-protein] transacylase, encoded by SF1096.
- malonyl-CoA + a holo [BryP acyl-carrier protein] → CoA + a malonyl-[BryP acyl-carrier protein] in the cytosol. malonyl-CoA-[acyl-carrier-protein] transacylase, encoded by SF1096.
Subsystem: bryostatin biosynthesis

- malonyl-CoA + a holo [PedD acyl-carrier protein] → CoA + a malonyl-[PedD acyl-carrier protein] in the cytosol. malonyl-CoA-[acyl-carrier-protein] transacylase, encoded by SF1096.
- malonyl-CoA + a holo [PedN acyl-carrier protein] → CoA + a malonyl[PedN acyl-carrier protein] in the cytosol. malonyl-CoA-[acyl-carrier-protein] transacylase, encoded by SF1096.
Subsystem: pederin biosynthesis

- sn-glycero-3-phospho-N-(arachidonoyl)ethanolamine + H2O → anandamide + sn-glycerol 3-phosphate + H+ in the cytosol. glycerophosphodiester phosphodiesterase, cytosolic, encoded by (SF3466) or (SF2321).
- an N-arachidonoyl-phosphatidylethanolamine + H2O → an N-arachidonoyl-2-acyl-1-lysophosphatidylethanolamine + a fatty acid + H+ in the cytosol. outer membrane phospholipase A, encoded by SF3899.
Subsystem: anandamide biosynthesis I

- a D-guloside + NAD+ → a 3-dehydro-D-guloside + NADH + H+ in the cytosol. putative oxidoreductase, Zn-dependent and NAD(P)-binding, encoded by (SF0527) or (SF3291) or (SF1319) or (SF2592) or (SF1447).
Subsystem: D-gulosides conversion to D-glucosides

- a methyl-esterified homogalacturonan + H2O → a homogalacturonan + methanol + H+ in the cytosol. pectin methylesterase, encoded by SF0893.
Subsystem: pectin degradation I

- β-D-Glc-(1→3)-6-O-succinoyl-β-D-Glc-(1→3)-β-D-Glc-(1→6)-β-D-Glc-(1→6)-β-D-Glc-(1→4)-6-O-acetyl-β-D-Glc-(1→4)-β-D-Glc-(1→3)-α-D-Gal-PP-Und + phosphoenolpyruvate → 4,6-pyruvoyl-β-D-Glc-(1→3)-6-O-succinoyl-β-D-Glc-(1→3)-β-D-Glc-(1→6)-β-D-Glc-(1→6)-β-D-Glc-(1→4)-6-O-acetyl-β-D-Glc-(1→4)-β-D-Glc-(1→3)-α-D-Gal-PP-Und + phosphate in the cytosol. putative pyruvyl transferase, encoded by SF2108.
Subsystem: succinoglycan biosynthesis

- decanoate + a soluble [acyl-carrier protein] + ATP → a decanoyl-[acyl-carrier protein] + AMP + diphosphate in the cytosol. fused 2-acylglycerophospho-ethanolamine acyl transferase; acyl-acyl carrier protein synthetase, encoded by SF2846.
Subsystem: 9-decynoate biosynthesis

- L-cysteine + a [cytidylyl molybdenum cofactor chaperone]-cytidylyl molybdenum cofactor + a reduced unknown two electron carrier → L-alanine + a [cytidylyl molybdenum cofactor chaperone]-cytidylyl molybdenum cofactor (sulfo-dioxo) + H2O + an oxidized unknown electron carrier in the cytosol. cysteine desulfurase (tRNA sulfurtransferase), PLP-dependent, encoded by SF2577.
Subsystem: cytidylyl molybdenum cofactor sulfurylation

- an [L-cysteine desulfurase]-S-sulfanyl-L-cysteine + a [bis(guanylyl molybdopterin) cofactor chaperone]-L-cysteine → an [L-cysteine desulfurase]-L-cysteine + a [bis(guanylyl molybdopterin) cofactor chaperone]-S-sulfanyl-L-cysteine in the cytosol. cysteine desulfurase (tRNA sulfurtransferase), PLP-dependent, encoded by SF2577.
- L-cysteine + an [L-cysteine desulfurase]-L-cysteine → L-alanine + an [L-cysteine desulfurase]-S-sulfanyl-L-cysteine in the cytosol. cysteine desulfurase (tRNA sulfurtransferase), PLP-dependent, encoded by SF2577.
Subsystem: bis(guanylyl molybdopterin) cofactor sulfurylation

- N-β-aspartyl-L-arginine + H2O → L-aspartate + L-arginine in the cytosol. isoaspartyl dipeptidase, encoded by SF4190.
Subsystem: cyanophycin metabolism

- CMP-3-deoxy-β-D-manno-octulosonate + lipid IVA (P. gingivalis) → α-Kdo-(2→6)-lipid IVA (P. gingivalis) + CMP + H+ in the cytosol. 3-deoxy-D-manno-octulosonic-acid transferase (KDO transferase), encoded by SF3672.
Subsystem: Kdo transfer to lipid IVA (P. gingivalis)

- 2 3-hydroxy-L-kynurenine + 3 hydrogen peroxide → uncyclized xanthommatin + 6 H2O in the cytosol. thiol peroxidase, thioredoxin-dependent, encoded by SF2523.
Subsystem: xanthommatin biosynthesis

- ATP [cytosol] + H2O [cytosol] + arsenate [extracellular] → arsenate [cytosol] + ADP [cytosol] + phosphate [cytosol] + H+ [cytosol]. phosphate transporter subunit; ATP-binding component of ABC superfamily, encoded by SF3730.
- arsenate + glutathione + a glutaredoxin dithiol + 2 H+ → arsenous acid + a [glutaredoxin]-glutathione disulfide + H2O in the cytosol. arsenate reductase, encoded by SF3536.
Subsystem: arsenate detoxification I

- acetoin + an [acetoin dehydrogenase E2 protein] N6-lipoyl-L-lysine → an [acetoin dehydrogenase E2 protein] N6-S-acetyldihydrolipoyl-L-lysine + acetaldehyde in the cytosol. pyruvate dehydrogenase, d, encoded by (SF0112) or (SF0111).
Subsystem: acetoin degradation

- (3S)-hydroxyadipyl-CoA ⇌ trans-2,3-dehydroadipyl-coA + H2O in the cytosol. enoyl-CoA hydratase-isomerase, encoded by (SF2419) or (SF3922).
- (3S)-hydroxyadipyl-CoA + NAD+ ⇌ H+ + 3-oxoadipyl-CoA + NADH in the cytosol. 3-hydroxybutyryl-CoA dehydrogenase, encoded by (SF2419) or (SF3922).
Subsystem: phenylacetate degradation I (aerobic)

- (3S)-hydroxyadipyl-CoA ⇌ trans-2,3-dehydroadipyl-coA + H2O in the cytosol. enoyl-CoA hydratase-isomerase, encoded by (SF2419) or (SF3922).
- (3S)-hydroxyadipyl-CoA + NAD+ ⇌ H+ + 3-oxoadipyl-CoA + NADH in the cytosol. 3-hydroxybutyryl-CoA dehydrogenase, encoded by (SF2419) or (SF3922).
Subsystem: benzoyl-CoA degradation I (aerobic)

- a glycogen + H2O → a maltodextrin in the cytosol. glycogen debranching enzyme, encoded by SF3454.
Subsystem: trehalose biosynthesis V

- pyruvate + H+ → acetaldehyde + CO2 in the cytosol. pyruvate dehydrogenase (pyruvate oxidase), thiamin-dependent, FAD-binding, encoded by SF0826.
- acetaldehyde + NADP+ + H2O → acetate + NADPH + 2 H+ in the cytosol. aldehyde dehydrogenase B, encoded by SF3626.
Subsystem: pyruvate fermentation to acetate VIII

- pyruvate + H+ → acetaldehyde + CO2 in the cytosol. pyruvate dehydrogenase (pyruvate oxidase), thiamin-dependent, FAD-binding, encoded by SF0826.
- a long-chain fatty acid + CoA + ATP → a long-chain fatty acyl-CoA + diphosphate + AMP in the cytosol. acyl-CoA synthetase (long-chain-fatty-acid--CoA ligase), encoded by SF1423.
Subsystem: long chain fatty acid ester synthesis (engineered)

- pyruvate + H+ → acetaldehyde + CO2 in the cytosol. pyruvate dehydrogenase (pyruvate oxidase), thiamin-dependent, FAD-binding, encoded by SF0826.
Subsystem: acetaldehyde biosynthesis II

- glutathione + a proteinogenic amino acid → an α-(γ-L-glutamyl)-L-amino acid + L-cysteinylglycine in the cytosol. gamma-glutamyltranspeptidase, encoded by SF3464.
Subsystem: gamma-glutamyl cycle

- 1D-myo-inositol 2-monophosphate + H2O → myo-inositol + phosphate in the cytosol. inositol monophosphatase, encoded by (SF2580) or (SF1006).
- H2O + 1D-myo-inositol 1-monophosphate → myo-inositol + phosphate in the cytosol. inositol monophosphatase, encoded by (SF2580) or (SF1006).
Subsystem: phytate degradation I

- S-adenosyl-L-methionine + a [phospholipid]-oleate → a [phospholipid]-dihydrosterculate + S-adenosyl-L-homocysteine + H+ in the cytosol. cyclopropane fatty acyl phospholipid synthase (unsaturated-phospholipid methyltransferase), encoded by SF1689.
Subsystem: sterculate biosynthesis

- 3-(imidazol-5-yl)lactate + NAD+ ⇌ 3-(imidazol-5-yl)pyruvate + NADH + H+ in the cytosol. L-lactate dehydrogenase, FMN-linked, encoded by SF3644.
Subsystem: L-histidine degradation V

- GMP + H2O → guanosine + phosphate in the cytosol. bifunctional UDP-sugar hydrolase and 5'-nucleotidase, encoded by SF0425.
- xanthine + H2O + NAD+ ⇌ urate + NADH + H+ in the cytosol. xanthine dehydrogenase, encoded by (SF2868) or (SF2869).
Subsystem: guanosine nucleotides degradation II

- a glucosylated glycogenin → a glycogen in the cytosol. 1,4-alpha-glucan branching enzyme, encoded by SF3455.
Subsystem: glycogen biosynthesis II (from UDP-D-Glucose)

- 2-phenylethanol + NAD+ ⇌ H+ + phenylacetaldehyde + NADH in the cytosol. fused acetaldehyde-CoA dehydrogenase; iron-dependent alcohol dehydrogenase; pyruvate-formate lyase deactivase, encoded by (SF1240) or (SF1747) or (SF3627).
Subsystem: phenylethanol biosynthesis

- an [apo BCAA dehydrogenase E2 protein] N6-dihydrolipoyl-L-lysine + NAD+ ⇌ a [BCAA dehydrogenase E2 protein] N6-lipoyl-L-lysine + NADH + H+ in the cytosol. lipoamide dehydrogenase, E3 component is part of three enzyme complexes, encoded by SF0113.
Subsystem: 2-oxoisovalerate decarboxylation to isobutanoyl-CoA

- a long-chain fatty acid + CoA + ATP → a long-chain fatty acyl-CoA + diphosphate + AMP in the cytosol. acyl-CoA synthetase (long-chain-fatty-acid--CoA ligase), encoded by SF1423.
Subsystem: wax esters biosynthesis II

- a long-chain fatty acid + CoA + ATP → a long-chain fatty acyl-CoA + diphosphate + AMP in the cytosol. acyl-CoA synthetase (long-chain-fatty-acid--CoA ligase), encoded by SF1423.
Subsystem: alkane biosynthesis II

- a long-chain fatty acid + CoA + ATP → a long-chain fatty acyl-CoA + diphosphate + AMP in the cytosol. acyl-CoA synthetase (long-chain-fatty-acid--CoA ligase), encoded by SF1423.
Subsystem: long-chain fatty acid activation

- (3Z)-dodec-3-enoyl-CoA ⇌ (2E)-dodec-2-enoyl-CoA in the cytosol. fused 3-hydroxybutyryl-CoA epimerase and delta(3)-cis-delta(2)-trans-enoyl-CoA isomerase and enoyl-CoA hydratase; 3-hydroxyacyl-CoA dehydrogenase, encoded by (SF2419) or (SF3922).
Subsystem: oleate beta-oxidation (isomerase-dependent, yeast)

- H+ + molybdopterin + ATP → diphosphate + molybdopterin adenine dinucleotide in the cytosol. molybdochelatase MogA, involved in Moco biosynthesis, encoded by SF0010.
Subsystem: bis(tungstenpterin) cofactor biosynthesis

- (4-hydroxyphenyl)acetate + dioxygen + FADH2 → H+ + (3,4-dihydroxyphenyl)acetate + H2O + FAD in the cytosol. 4-hydroxyphenylacetate 3-monooxygenase large component, encoded by SF4374.
Subsystem: aromatic biogenic amine degradation (bacteria)

- betanidin + hydrogen peroxide → betanidin quinone + 2 H2O in the cytosol. thiol peroxidase, thioredoxin-dependent, encoded by SF2523.
Subsystem: betanidin degradation

- (R)-lactaldehyde + NADH + H+ → (R)-propane-1,2-diol + NAD+ in the cytosol. L-1,2-propanediol oxidoreductase, encoded by SF2813.
Subsystem: methylglyoxal degradation VI

- S-adenosyl-L-methionine + uroporphyrinogen-III → H+ + S-adenosyl-L-homocysteine + precorrin-1 in the cytosol. fused siroheme synthase 1, 3-dimethyluroporphyriongen III dehydrogenase and siroheme ferrochelatase; uroporphyrinogen methyltransferase, encoded by (SF3387) or (SF3875).
- S-adenosyl-L-methionine + precorrin-1 → S-adenosyl-L-homocysteine + precorrin-2 in the cytosol. fused siroheme synthase 1, 3-dimethyluroporphyriongen III dehydrogenase and siroheme ferrochelatase; uroporphyrinogen methyltransferase, encoded by (SF3387) or (SF3875).
Subsystem: siroheme biosynthesis

- S-adenosyl-L-methionine + uroporphyrinogen-III → H+ + S-adenosyl-L-homocysteine + precorrin-1 in the cytosol. fused siroheme synthase 1, 3-dimethyluroporphyriongen III dehydrogenase and siroheme ferrochelatase; uroporphyrinogen methyltransferase, encoded by (SF3387) or (SF3875).
- S-adenosyl-L-methionine + precorrin-1 → S-adenosyl-L-homocysteine + precorrin-2 in the cytosol. fused siroheme synthase 1, 3-dimethyluroporphyriongen III dehydrogenase and siroheme ferrochelatase; uroporphyrinogen methyltransferase, encoded by (SF3387) or (SF3875).
Subsystem: cob(II)yrinate a,c-diamide biosynthesis II (late cobalt incorporation)

- S-adenosyl-L-methionine + uroporphyrinogen-III → H+ + S-adenosyl-L-homocysteine + precorrin-1 in the cytosol. fused siroheme synthase 1, 3-dimethyluroporphyriongen III dehydrogenase and siroheme ferrochelatase; uroporphyrinogen methyltransferase, encoded by (SF3387) or (SF3875).
- S-adenosyl-L-methionine + precorrin-1 → S-adenosyl-L-homocysteine + precorrin-2 in the cytosol. fused siroheme synthase 1, 3-dimethyluroporphyriongen III dehydrogenase and siroheme ferrochelatase; uroporphyrinogen methyltransferase, encoded by (SF3387) or (SF3875).
Subsystem: factor 430 biosynthesis

- S-adenosyl-L-methionine + uroporphyrinogen-III → H+ + S-adenosyl-L-homocysteine + precorrin-1 in the cytosol. fused siroheme synthase 1, 3-dimethyluroporphyriongen III dehydrogenase and siroheme ferrochelatase; uroporphyrinogen methyltransferase, encoded by (SF3387) or (SF3875).
- S-adenosyl-L-methionine + precorrin-1 → S-adenosyl-L-homocysteine + precorrin-2 in the cytosol. fused siroheme synthase 1, 3-dimethyluroporphyriongen III dehydrogenase and siroheme ferrochelatase; uroporphyrinogen methyltransferase, encoded by (SF3387) or (SF3875).
Subsystem: cob(II)yrinate a,c-diamide biosynthesis I (early cobalt insertion)

- H+ + (E)-5-methyl-2-oxo-3-hex-3-enedioate → (4E)-2-oxo-hex-4-enoate + CO2 in the cytosol. 2-oxo-hepta-3-ene-1,7-dioic acid hydratase, encoded by SF4380.
Subsystem: 4-nitrotoluene degradation II

- 3-oxopropanoate + NADPH + H+ → 3-hydroxypropanoate + NADP+ in the cytosol. oxidoreductase subunit of the alternative pyrimidine degradation pathway, encoded by SF1011.
- uracil + dioxygen + FMNH2 + NADH → (Z)-3-ureidoacrylate + FMN + H2O + NAD+ + H+ in the cytosol. monooxygenase of the alternative pyrimidine degradation pathway, encoded by SF1015.
Subsystem: uracil degradation III